# De Novo Triacylglycerol Biosynthesis TG(22:0/i-19:0/i-12:0) (SMP0036699, PW037601)

Organism: Homo sapiens
Category: Metabolic

## Summary
A triglyceride (TG, triacylglycerol, TAG, or triacylglyceride) is an ester derived from glycerol and three fatty acids. Triglycerides are the main constituents of body fat in humans and other animals, as well as vegetable fat. They are also present in the blood to enable the bidirectional transference of adipose fat and blood glucose from the liver, and are a major component of human skin oils. (Wikipedia) De novo biosynthesis of triglycerides is also known as the phosphatidic acid pathway, and it is mainly associated with the liver and adipose tissue. All membrane-localized enzymes are coloured dark green in the image. First, dihydroxyacetone phosphate (or glycerone phosphate) from glycolysis is used by the cytosolic enzyme glycerol-3-phosphate dehydrogenase [NAD(+)] to synthesize sn-glycerol 3-phosphate. Second, the mitochondrial outer membrane enzyme glycerol-3-phosphate acyltransferase esterifies an acyl-group to the sn-1 position of sn-glycerol 3-phosphate to form 1-acyl-sn-glycerol 3-phosphate (lysophosphatidic acid or LPA). The next three steps are localized to the endoplasmic reticulum membrane. The enzyme 1-acyl-sn-glycerol-3-phosphate acyltransferase converts LPA into phosphatidic acid (1,2-diacyl-sn-glycerol 3-phosphate) by esterifying an acyl-group to the sn-2 position of the glycerol backbone. Next, magnesium-dependent phosphatidate phosphatase catalyzes the conversion of phosphatidic acid into diacylglycerol. Last, the enzyme diacylglycerol O-acyltransferase synthesizes triacylglycerol from diacylglycerol and a fatty acyl-CoA.

## Proteins
Glycerol-3-phosphate acyltransferase 1, mitochondrial (GPAM, Q9HCL2); Glycerol-3-phosphate dehydrogenase [NAD(+)], cytoplasmic (GPD1, P21695); 1-acyl-sn-glycerol-3-phosphate acyltransferase alpha (AGPAT1, Q99943); Diacylglycerol O-acyltransferase 1 (DGAT1, O75907); Phosphatidate phosphatase LPIN1 (LPIN1, Q14693)

## Metabolites
Coenzyme A; DG(22:0/i-19:0/0:0); Dihydroxyacetone phosphate; Docosanoyl-CoA; Glycerol 3-phosphate; Hydrogen Ion; Isododecanoyl-CoA; Isononadecanoyl-CoA; LPA(22:0/0:0); NAD; NADH; PA(22:0/i-19:0); Phosphate; TG(22:0/i-19:0/i-12:0); Water

## Reactions and transport
1. NADH + Dihydroxyacetone phosphate + Hydrogen Ion => NAD + Glycerol 3-phosphate; catalyst: Glycerol-3-phosphate dehydrogenase [NAD(+)], cytoplasmic (GPD1)
2. Docosanoyl-CoA + Glycerol 3-phosphate => Coenzyme A + LPA(22:0/0:0); catalyst: Glycerol-3-phosphate acyltransferase 1, mitochondrial (GPAM)
3. Isononadecanoyl-CoA + LPA(22:0/0:0) => Coenzyme A + PA(22:0/i-19:0); catalyst: 1-acyl-sn-glycerol-3-phosphate acyltransferase alpha (AGPAT1)
4. Water + PA(22:0/i-19:0) => DG(22:0/i-19:0/0:0) + Phosphate; catalyst: Phosphatidate phosphatase LPIN1 (LPIN1)
5. Isododecanoyl-CoA + DG(22:0/i-19:0/0:0) => TG(22:0/i-19:0/i-12:0) + Coenzyme A; catalyst: Diacylglycerol O-acyltransferase 1 (DGAT1)

## Linked pathways
Glycolysis via Dihydroxyacetone phosphate

## References
PMID 18238778, PMID 21873652, PMID 16214399, PMID 8944226, PMID 24549054, PMID 7772607, PMID 14702039, PMID 17974005